Escherichia_8 (cgj-tang/MAMBO_MCMC_run): Aminobenzoate degradation
Organism: Escherichia coli O157:H7 str. EC4024
3 reactions and 3 genes.
The model file names no subsystems; reactions are grouped by the subsystem or pathway that their identifiers have in BiGG, VMH, KEGG or MetaCyc, so a group may be only a fragment of its pathway.

- H2O + Benzamide -> NH3 + Benzoate in the cytosol_0. Acylamide aminohydrolase (EC 3.5.1.4), encoded by fig|444454.5.peg.4709.
- H2O + 4-Nitrophenyl phosphate -> Phosphate + PNP in the cytosol_0. 4-Nitrophenyl phosphate phosphohydrolase (EC 3.1.3.1, 3.1.3.2, 3.1.3.41), encoded by fig|444454.5.peg.4899.
- H+ + 4-Hydroxybenzoate <-> CO2 + Phenol in the cytosol_0. 4 hydroxybenzoate carboxy lyase phenol forming (EC 4.1.1.61), encoded by fig|444454.5.peg.4223.